One subsystem of L_lactis_NZ9000 (DriesClose/Validation-PaRMMoSaHN), a genome-scale metabolic model of an organism or community that the file does not name: 15 reactions and 7 genes.

- Acetyl-CoA + L-Serine -> CoA + O-Acetyl-L-serine in the cytosol. acetyl-CoA:L-serine O-acetyltransferase (EC 2.3.1.30), encoded by KDHFCO_10565.
- O-Acetyl-L-serine + H2S -> Acetate + L-Cysteine in the cytosol. O3-acetyl-L-serine:hydrogen-sulfide 2-amino-2-carboxyethyltransferase (EC 2.5.1.47), encoded by KDHFCO_02640 or KDHFCO_09210.
- O-Acetyl-L-serine + H2S2O3 <-> H+ + Acetate + S-sulfocysteine in the cytosol. O3-Acetyl-L-serine acetate-lyase (adding hydrogen sulfide) (EC 2.5.1.47), encoded by KDHFCO_02640 or KDHFCO_09210.
- O-Acetyl-L-serine + Selenide <-> H+ + Acetate + L-Selenocysteine in the cytosol. cysteine synthase (Selenide) (EC 2.5.1.47), encoded by KDHFCO_02640 or KDHFCO_09210.
- H2O + L-Cysteine -> H+ + Pyruvate + NH3 + H2S in the cytosol. L-Cysteine hydrogen-sulfide-lyase (deaminating; pyruvate-forming) (EC 4.4.1.1, 4.2.1.15), encoded by KDHFCO_00490 or KDHFCO_09215 or KDHFCO_11355.
- H2O + L-Cystine <-> Pyruvate + NH3 + Thiocysteine in the cytosol. L-Cystine L-Cysteine-lyase (deaminating) (EC 4.4.1.1, 4.2.1.15), encoded by KDHFCO_00490 or KDHFCO_09215 or KDHFCO_11355.
- O-Acetyl-L-serine + Selenide -> H+ + Acetate + Selenocysteine in the cytosol. O3-Acetyl-L-serine acetate-lyase (adding hydrogen sulfide) (EC 2.5.1.47), encoded by KDHFCO_02640 or KDHFCO_09210.
- O-Acetyl-L-serine + H2S2O3 + trdrd -> H+ + Acetate + L-Cysteine + Sulfite + trdox in the cytosol. O3-acetyl-L-serine:thiosulfate 2-amino-2-carboxyethyltransferase (reducing, L-cysteine-forming) (EC 2.5.1.49), encoded by KDHFCO_00490 or KDHFCO_02640 or KDHFCO_09210 or KDHFCO_09215.
- H2O + Cystathionine -> Pyruvate + NH3 + Homocysteine in the cytosol. Cystathionine L-homocysteine-lyase (deaminating) (EC 4.4.1.13, 4.4.1.6, 4.4.1.8), encoded by KDHFCO_00490 or KDHFCO_09215.
- Homocysteine + 5-Methyltetrahydropteroyltri-L-glutamate -> L-Methionine + Tetrahydropteroyltri-L-glutamate in the cytosol. 5-Methyltetrahydropteroyltri-L-glutamate:L-homocysteine S-methyltransferase (EC 2.1.1.14), encoded by KDHFCO_06390.
- 5-Methyltetrahydropteroyltri-L-glutamate + Selenohomocysteine <-> Tetrahydropteroyltri-L-glutamate + Selenomethionine in the cytosol. 5-methyltetrahydropteroyltri-L-glutamate:L-selenohomocysteine Se-methyltransferase (EC 2.1.1.14), encoded by KDHFCO_06390.
- H2O + Selenocystathionine -> Pyruvate + NH3 + Selenohomocysteine in the cytosol. Selenocystathionine L-homocysteine-lyase (deaminating) (EC 4.4.1.13, 4.4.1.6, 4.4.1.8), encoded by KDHFCO_00490 or KDHFCO_09215.
- H2O + H+ + S-Alkyl-L-cysteine -> Pyruvate + NH3 + Alkyl thiol in the cytosol. S-Alkyl-L-cysteine alkylthiol-lyase (deaminating) (EC 4.4.1.13, 4.4.1.6, 4.4.1.8), encoded by KDHFCO_00490 or KDHFCO_09215.
- H2O + H+ + S-Aryl-L-cysteine -> Pyruvate + NH3 + RSH in the cytosol. RS-CH2-CH(NH3+)COO- thiol-lyase (deaminating) (EC 4.4.1.13, 4.4.1.6, 4.4.1.8), encoded by KDHFCO_00490 or KDHFCO_09215.
- H2O + (2R)-2-azaniumyl-4-{[(2R)-2-azaniumyl-2-carboxylatoethyl]sulfanyl}butanoate -> Pyruvate + NH3 + Homocysteine in the cytosol. L-cystathionine L-homocysteine-lyase (deaminating; pyruvate-forming) (EC 4.4.1.13, 4.4.1.6, 4.4.1.8), encoded by KDHFCO_00490 or KDHFCO_09215.

Genes: KDHFCO_10565, KDHFCO_00490, KDHFCO_09215, KDHFCO_11355, KDHFCO_02640, KDHFCO_09210, KDHFCO_06390

Subsystem: seleno-amino acid biosynthesis (plants)